Alanine and Aspartate Metabolism in an organism or community that the file does not name
Subsystem of D2R18 (sirno/niche_expansion_data), a genome-scale metabolic model of an organism or community that the file does not name. It holds 4 reactions and 9 genes.
The model file names no subsystems; reactions are grouped by the subsystem or pathway that their identifiers have in BiGG, VMH, KEGG or MetaCyc, so a group may be only a fragment of its pathway.

- L-Alanine <-> D-Alanine in the cytosol. Alanine racemase (EC 5.1.1.1), encoded by SEED_fig_6666666_289147_peg_662.
- D-Alanine + FAD + H2O -> FADH2 + Ammonium + Pyruvate in the cytosol. D-Amino acid dehydrogenase (EC 1.4.99.1), encoded by SEED_fig_6666666_289147_peg_315 or SEED_fig_6666666_289147_peg_3151.
- 2-Oxoglutarate + L-Alanine <-> L-Glutamate + Pyruvate in the cytosol. L-alanine transaminase (EC 2.6.1.2), encoded by SEED_fig_6666666_289147_peg_3415.
- 2-Oxoglutarate + L-Aspartate <-> L-Glutamate + Oxaloacetate in the cytosol. Aspartate transaminase (EC 2.6.1.1), encoded by SEED_fig_6666666_289147_peg_1866 or SEED_fig_6666666_289147_peg_3415 or SEED_fig_6666666_289147_peg_3533 or SEED_fig_6666666_289147_peg_534 or SEED_fig_6666666_289147_peg_608 or SEED_fig_6666666_289147_peg_925.